NAD metabolism in Propionibacterium sp 409 HC1
Subsystem of AGORA2 Propionibacterium sp 409 HC1, a genome-scale metabolic model of Propionibacterium sp 409 HC1, version 2.01. It holds 13 reactions and 10 genes.
Reactions are grouped by the subsystem they have in other AGORA2 strains.

1. NAD Kinase (NADK), EC 2.7.1.23
   ATP + NAD+ -> ADP + H+ + NADP+  (cytoplasm)
   Genes: HMPREF9947_RS08975
   Rhea 18632; KEGG R00104; MetaNetX MNXR101882

2. NAD kinase (dTTP) (NADK2), EC 2.7.1.23
   dTTP + NAD+ -> dTDP + H+ + NADP+  (cytoplasm)
   Genes: HMPREF9947_RS08975
   MetaNetX MNXR94325

3. Purine-Nucleoside Phosphorylase (PNP), EC 2.4.2.-, 2.4.2.1
   phosphate + N-Ribosylnicotinamide <-> H+ + Nicotinamide + alpha-D-Ribose 1-phosphate  (cytoplasm)
   Genes: HMPREF9947_RS03070
   KEGG R02294; MetaNetX MNXR103048

4. nicotinamidase (NNAM), EC 3.5.1.19
   H2O + Nicotinamide -> Nicotinate + Ammonium  (cytoplasm)
   Genes: HMPREF9947_RS10445
   MetaNetX MNXR83458

5. NAPRTase (NAPRT), EC 2.4.2.11
   H+ + Nicotinate + 5-Phospho-alpha-D-ribose 1-diphosphate -> Nicotinate D-ribonucleotide + Diphosphate  (cytoplasm)
   Genes: HMPREF9947_RS03240
   MetaNetX MNXR101910

6. Nicotinate-Nucleotide Adenylyltransferase (NNATr), EC 2.7.7.1, 2.7.7.18
   ATP + H+ + Nicotinate D-ribonucleotide -> Deamino-NAD+ + Diphosphate  (cytoplasm)
   Rhea 22863; KEGG R03005; MetaNetX MNXR101978

7. NAD synthase (nh3) (NADS1), EC 6.3.1.5, 6.3.5.1
   ATP + Deamino-NAD+ + Ammonium -> AMP + H+ + NAD+ + Diphosphate  (cytoplasm)
   Genes: HMPREF9947_RS10490
   Rhea 21191; KEGG R00189; MetaNetX MNXR101897

8. NAD Synthase (Glutamine-Hydrolysing) (NADS2), EC 6.3.5.1
   ATP + Deamino-NAD+ + L-glutamine + H2O -> AMP + L-glutamate + H+ + NAD+ + Diphosphate  (cytoplasm)
   Genes: HMPREF9947_RS10490
   Rhea 24387; KEGG R00257; MetaNetX MNXR97678

9. Nicotinate-nucleotide dimethylbenzimidazole phosphoribosyltransferase (NNDMBRT), EC 2.4.2.21
   5,6-Dimethylbenzimidazole + Nicotinate D-ribonucleotide -> N1-(5-Phospho-alpha-D-ribosyl)-5,6-dimethylbenzimidazole + H+ + Nicotinate  (cytoplasm)
   Genes: HMPREF9947_RS03970
   MetaNetX MNXR3837

10. nucleotide phosphatase (NP1_r), EC 2.4.2.1
   H+ + Nicotinate + alpha-D-Ribose 1-phosphate <-> Nicotinate D-ribonucleoside + phosphate  (cytoplasm)
   Genes: HMPREF9947_RS03070
   MetaNetX MNXR3856

11. Nicotinate D-Ribonucleotide Phosphohydrolase (NT5C), EC 3.1.3.-, 3.1.3.5
   H2O + Nicotinate D-ribonucleotide -> Nicotinate D-ribonucleoside + phosphate  (cytoplasm)
   Genes: HMPREF9947_RS00430 or HMPREF9947_RS12885
   Rhea 30938; KEGG R03346; MetaNetX MNXR102027

12. NAD(P) transhydrogenase (B-specific) (THD1), EC 1.6.1.1
   NAD+ + NADPH <-> NADH + NADP+  (cytoplasm)
   Genes: HMPREF9947_RS09540 or HMPREF9947_RS09545
   MetaNetX MNXR3771

13. NAD(P) transhydrogenase (THD2), EC 1.6.1.1
   2 H+ [extracellular] + NADH [cytoplasm] + NADP+ [cytoplasm] -> 2 H+ [cytoplasm] + NAD+ [cytoplasm] + NADPH [cytoplasm]
   Genes: HMPREF9947_RS09540 and HMPREF9947_RS09545
   MetaNetX MNXR5035

Genes: HMPREF9947_RS08975, HMPREF9947_RS10490, HMPREF9947_RS03240, HMPREF9947_RS10445, HMPREF9947_RS03970, HMPREF9947_RS03070, HMPREF9947_RS00430, HMPREF9947_RS12885, HMPREF9947_RS09540, HMPREF9947_RS09545